38289.55 (emmamglass/PATHGENN), a genome-scale metabolic model of Corynebacterium jeikeium: subsystems with one or two reactions
The model file names no subsystems; reactions are grouped by the subsystem or pathway that their identifiers have in BiGG, VMH, KEGG or MetaCyc, so a group may be only a fragment of its pathway.
Identifiers like sur:STAUR_2177 are KEGG genes, often of other species, which seem to stand in for this genome's matching genes.

cyanate degradation
1. Carbonic acid hydro-lyase (rxn37640_c), EC 4.2.1.1
   H2CO3 + H+ <-> CO2 + H2O  (cytosol)
   Genes: sur:STAUR_2177 or coa:DR71_764 or mrm:A7982_13556 or sclf:BB341_15725 or mbd:MEBOL_006903

Styrene degradation
1. Acrylamidase (rxn38278_c), EC 3.5.1.4
   Acrylamide + H2O -> Acrylate + NH3  (cytosol)
   Genes: lagg:B0E33_10030 or coa:DR71_809 or coa:DR71_993

Butirosin and neomycin biosynthesis
1. FMN reductase (rxn13939_c), EC 1.5.1.-, 1.5.1.29, 1.5.1.38
   NADPH + FMN + H+ <-> NADP + FMNH2  (cytosol)
   Genes: clw:CLAC_11465 or cuc:CULC809_00117
2. FMNH2:NAD+ oxidoreductase (rxn03974_c), EC 1.5.1.-, 1.5.1.29, 1.5.1.39
   NAD + FMNH2 <-> NADH + FMN + H+  (cytosol)
   Genes: cuc:CULC809_00117

D-Alanine metabolism
1. ALAR (rxn38030_c), EC 5.1.1.1
   L-Alanine <-> D-Alanine  (cytosol)
   Genes: rrs:RoseRS_2559 or coa:DR71_1499
2. ALAALAr (rxn38070_c), EC 6.3.2.4
   ATP + 2 D-Alanine -> ADP + Phosphate + H+ + Ala-Ala  (cytosol)
   Genes: coa:DR71_1962

methanol oxidation to carbon dioxide
1. S-(Hydroxymethyl)Mycothiol:Nad+ Oxidoreductase (rxn15991_c), EC 1.1.1.306
   (1S,2R,3R,4S,5S,6R)-2,3,4,5,6-pentahydroxycyclohexyl 2-{[N-acetyl-S-(hydroxymethyl)-L-cysteinyl]amino}-2-deoxy-alpha-D-glucopyranoside + NAD <-> S-Formylmycothiol + NADH + H+  (cytosol)
   Genes: coa:DR71_404 or bfa:Bfae_21860

Phenylpropanoid biosynthesis
1. S-Adenosyl-L-Methionine:Caffeoyl-Coa 3-O-Methyltransferase (rxn33703_c), EC 2.1.1.104
   5-Hydroxyferuloyl-CoA + S-Adenosyl-L-methionine <-> Sinapoyl-CoA + S-Adenosyl-homocysteine + H+  (cytosol)
   Genes: cwo:Cwoe_3051 or aym:YM304_06900
2. Beta-D-Glucosyl-2-Coumarinate Glucohydrolase (rxn33569_c), EC 3.2.1.21
   beta-D-Glucosyl-2-coumarinate + H2O <-> 2-Coumarinate + beta-D-Glucose  (cytosol)
   Genes: lxy:O159_27230 or mfol:DXT68_14260 or cxe:FOB82_08690

Synthesis and degradation of ketone bodies
1. Succinyl-Coa:Acetoacetate Coa-Transferase (rxn00290_c), EC 2.8.3.5
   Acetoacetate + Succinyl-CoA <-> Acetoacetyl-CoA + Succinate  (cytosol)
   Genes: coa:DR71_1567 or coa:DR71_1568
2. Hydroxymethylglutaryl Coa Synthase, Mitochondrial (rxn30395_c), EC 2.3.3.10, 4.1.3.5
   H2O + Acetyl-CoA + Acetoacetyl-CoA -> CoA + H+ + HMG-CoA  (cytosol)
   Genes: coa:DR71_1490

molybdenum cofactor biosynthesis
1. ATP:molybdopterin adenylyltransferase (rxn16574_c), EC 2.7.7.75
   Molybdopterin + ATP <-> 5'-O-{[({[(5aR,8R,9aR)-2-amino-4-oxo-6-sulfanyl-7-sulfido-3,5,5a,8,9a,10-hexahydro-4H-pyrano[3,2-g]pteridin-8-yl]methoxy}phosphinato)oxy]phosphinato}adenosine + PPi  (cytosol)
   Genes: dvm:DvMF_1339
2. Adenylyl-Molybdopterin:Molybdate Molybdate Transferase (Amp-Forming) (rxn16583_c), EC 2.10.1.1
   Molybdate + 5'-O-{[({[(5aR,8R,9aR)-2-amino-4-oxo-6-sulfanyl-7-sulfido-3,5,5a,8,9a,10-hexahydro-4H-pyrano[3,2-g]pteridin-8-yl]methoxy}phosphinato)oxy]phosphinato}adenosine + H+ <-> Mo-molybdopterin + H2O + AMP  (cytosol)
   Genes: aai:AARI_04680 or coa:DR71_595 or boc:BG90_4871 or iva:Isova_2221

Carbon fixation in photosynthetic organisms
1. Transketolase, Putative (rxn31366_c), EC 2.2.1.1
   D-fructose-6-phosphate + Glyceraldehyde3-phosphate <-> D-Xylulose5-phosphate + D-Erythrose4-phosphate  (cytosol)
   Genes: coa:DR71_5
2. Sedoheptulose 1,7-Bisphosphate D-Glyceraldehyde-3-Phosphate-Lyase (rxn31868_c), EC 4.1.2.-, 4.1.2.13
   D-Erythrose4-phosphate + Glycerone-phosphate <-> Sedoheptulose 1,7-bisphosphate  (cytosol)
   Genes: coa:DR71_876

Clavulanic acid biosynthesis
1. clavulanate:NADP+ oxidoreductase (rxn14321_c)
   Clavulanate-9-aldehyde + NADPH + H+ <-> Clavulanate + NADP  (cytosol)
   Genes: sclf:BB341_07840

Ascorbate and aldarate metabolism
1. L-Gulono-1,4-Lactone:Oxygen 2-Oxidoreductase (rxn02279_c), EC 1.1.3.8
   L-Gulonolactone + O2 -> L-xylo-Hexulonolactone + H2O2  (cytosol)
   Genes: riv:Riv7116_6302
2. rxn00449 (rxn00449_c), EC 1.1.3.8
   L-Ascorbate + H+ <-> L-xylo-Hexulonolactone  (cytosol)
   Genes: riv:Riv7116_6302

Cyanoamino acid metabolism
1. (R)-Prunasin beta-D-glucohydrolase (rxn15343_c), EC 3.2.1.118
   H2O + (R)-Prunasin <-> Mandelonitrile + ALPHA-D-GLUCOSE  (cytosol)
   Genes: lxy:O159_27230 or mfol:DXT68_14260 or cxe:FOB82_08690
2. amygdalin beta-glucosidase (rxn15387_c), EC 3.2.1.117
   (R)-Prunasin + ALPHA-D-GLUCOSE <-> (R)-Amygdalin + H2O  (cytosol)
   Genes: lxy:O159_27230 or mfol:DXT68_14260 or cxe:FOB82_08690

pyruvate fermentation to acetate and lactate I
1. Pyruvate Dehydrogenase (rxn30418_c), EC 1.2.1.-, 1.2.1.M10, 1.2.4.1
   NAD + CoA + Pyruvate <-> NADH + CO2 + Acetyl-CoA  (cytosol)
   Genes: tpe:Tpen_1824 or kos:KORDIASMS9_03088 or coa:DR71_1332 or vmo:VMUT_1161 or dru:Desru_3401 or coa:DR71_379 or cml:BN424_1370

superpathway of cytosolic glycolysis (plants), pyruvate dehydrogenase and TCA cycle
1. 2-Oxoglutarate dehydrogenase complex (rxn17745_c), EC 1.2.1.M9, 1.2.4.2, 1.8.1.4
   NAD + CoA + 2-Oxoglutarate <-> NADH + CO2 + Succinyl-CoA  (cytosol)
   Genes: tpe:Tpen_1824 or kos:KORDIASMS9_03088 or coa:DR71_1332 or dru:Desru_3401 or cgl:NCgl1084 or clw:CLAC_08090 or cml:BN424_1370

Biosynthesis of type II polyketide backbone
1. R09259 (rxn16119_c)
   3,5,7,9,11,13,15-Heptaoxo-hexadecanoyl-[acp] <-> 7,9,12-Octaketide intermediate 1  (cytosol)
   Genes: spri:SPRI_0265

citrate lyase activation
1. Atp:3'-Dephospho-Coa 5-Triphosphoribosyltransferase (rxn09320_c), EC 2.4.2.52, 2.7.8.25
   Dephospho-CoA + ATP <-> 2'-(5''-triphosphoribosyl)-3'-dephospho-CoA + Adenine  (cytosol)
   Genes: auh:AWM75_07060

Naphthalene degradation
1. Alcohol:Nad+ Oxidoreductase (rxn31891_c), EC 1.1.1.1
   (2-Naphthyl)methanol + NAD <-> 2-Naphthaldehyde + NADH + H+  (cytosol)
   Genes: ret:RHE_CH00460 or nzo:SAMEA4504057_0298
2. 1-Hydroxymethylnaphthalene:Nad+ Oxidoreductase (rxn04726_c), EC 1.1.1.1
   1-Naphthalenemethanol + NAD <-> 1-Naphthaldehyde + NADH + H+  (cytosol)
   Genes: ret:RHE_CH00460 or nzo:SAMEA4504057_0298

Retinol metabolism
1. Retinol Dehydrogenase (rxn32074_c), EC 1.1.1.1, 1.1.1.105
   Retinol + NAD <-> Retinal + NADH + H+  (cytosol)
   Genes: ret:RHE_CH00460 or nzo:SAMEA4504057_0298

Lysine degradation
1. glutarate-semialdehyde:NAD+ oxidoreductase (rxn01729_c), EC 1.2.1.20
   5-Oxopentanoate + H2O + NAD <-> Glutarate + NADH + 2 H+  (cytosol)
   Genes: coa:DR71_514 or coa:DR71_1552
2. L-3-Aminobutyryl-CoA ammonia-lyase (rxn02170_c), EC 4.3.1.14
   L-3-Aminobutyryl-CoA -> NH3 + Crotonyl-CoA  (cytosol)
   Genes: sth:STH63

hydrogen oxidation II (aerobic, NAD)
1. Hydrogen:NAD+ oxidoreductase (rxn05887_c), EC 1.12.1.2, 1.12.1.5
   H2 + NAD <-> NADH + H+  (cytosol)
   Genes: cdd:CDCE8392_0625

enterobacterial common antigen biosynthesis
1. Udp-N-Acetyl-D-Glucosamine:Undecaprenyl-Phosphate N-Acetyl-D-Glucosamine Phosphotransferase (rxn08040_c), EC 2.7.8.33
   Undecaprenylphosphate + UDP-N-acetylglucosamine <-> Undecaprenyl diphospho N-acetyl-glucosamine + UMP  (cytosol)
   Genes: coa:DR71_1870

Sphingolipid metabolism
1. Sulfatide sulfohydrolase (rxn06798_c), EC 3.1.6.1, 3.1.6.8
   Sulfatide + H2O <-> Cerebroside + Sulfate + H+  (cytosol)
   Genes: vir:X953_15095
2. N-Acylsphingosine amidohydrolase (rxn15216_c), EC 3.5.1.23
   Ceramide + H2O <-> Sphingoid + Fatty acid  (cytosol)
   Genes: coa:DR71_2081

glycerol degradation V
1. Phosphoenolpyruvate:glycerone phosphotransferase (rxn00745_c), EC 2.7.1.121
   Glycerone + Phosphoenolpyruvate -> Pyruvate + Glycerone-phosphate  (cytosol)
   Genes: aua:M673_19535 or pmad:BAY61_25345 or ckp:ckrop_0150

Phosphonate and phosphinate metabolism
1. acetyl-CoA:demethylphosphinothricin N-acetyltransferase (rxn14043_c), EC 2.3.1.-, 2.3.1.183
   Demethylphosphinothricin + Acetyl-CoA <-> N-Adpt + CoA + H+  (cytosol)
   Genes: strc:AA958_19955 or sks:FCN78_07210
2. N-acetyldemethylphosphinothricin:L-alanine:L-alanine ligase(AMP-forming) (rxn13979_c)
   N-Adpt + H2O + 3 ATP + 2 L-Alanine <-> N-Acetyldemethylphosphinothricin tripeptide + 3 PPi + 3 AMP + 6 H+  (cytosol)
   Genes: ag:CAJ14039

Aminoacyl-tRNA biosynthesis
1. Glu-Trna(Gln):L-Glutamine Amido-Ligase(Adp-Forming) (rxn10534_c), EC 6.3.5.7
   Glu-tRNA(Gln) + H2O + ATP + L-Glutamine <-> Gln-tRNA(Gln) + ADP + Phosphate + L-Glutamate + H+  (cytosol)
   Genes: coa:DR71_1904 or coa:DR71_1903 or coa:DR71_1911
2. Asp-tRNA(Asn):L-glutamine amido-ligase (ADP-forming) (rxn11595_c), EC 6.3.5.6
   Asn-tRNA(Asn) + ADP + Phosphate + L-Glutamate + 2 H+ <-> Asp-tRNA(Asn) + H2O + ATP + L-Glutamine  (cytosol)
   Genes: coa:DR71_1904 or coa:DR71_1903 or coa:DR71_1911

Pentose and glucuronate interconversions
1. D-Altronate:NAD+ 3-oxidoreductase (rxn01857_c), EC 1.1.1.58
   D-Altronate + NAD <-> D-Tagaturonate + NADH + H+  (cytosol)
   Genes: sbu:SpiBuddy_3010
2. GALU (rxn38117_c), EC 2.7.7.9
   UTP + Glucose-1-phosphate <-> PPi + UDP-glucose  (cytosol)
   Genes: coa:DR71_596

Ether lipid metabolism
1. Plasmenylethanolamine ethanolamine phosphohydrolase (rxn31520_c), EC 3.1.4.3
   Plasmenylethanolamine + H2O <-> 1-Alkenyl-2-acylglycerol + H+ + Phosphoethanolamine  (cytosol)
   Genes: coa:DR71_1073
2. R07385 (rxn33140_c), EC 3.1.4.4
   H2O + Plasmenylethanolamine <-> Aminoethanol + 2-Acyl-1-(1-alkenyl)-sn-glycero-3-phosphate + H+  (cytosol)
   Genes: nwa:Nwat_1713

Geraniol degradation
1. 3-hydroxy-5-methylhex-4-enoyl-CoA hydro-lyase (rxn07882_c), EC 4.2.1.-, 4.2.1.17
   (2E)-5-Methylhexa-2,4-dienoyl-CoA + H2O <-> 3-Hydroxy-5-methylhex-4-enoyl-CoA  (cytosol)
   Genes: coa:DR71_927 or coa:DR71_550 or coa:DR71_888 or coa:DR71_638
2. 3-hydroxy-5-methylhex-4-enoyl-CoA:NAD+ oxidoreductase (rxn07883_c), EC 1.1.1.35
   3-Hydroxy-5-methylhex-4-enoyl-CoA + NAD <-> 5-Methyl-3-oxo-4-hexenoyl-CoA + NADH + H+  (cytosol)
   Genes: coa:DR71_927

Butanoate metabolism
1. (S)-2-Hydroxy-2-Methyl-3-Oxobutanoate Carboxy-Lyase (rxn15383_c), EC 4.1.1.5
   H+ + (2S)-2-hydroxy-2-methyl-3-oxobutanoate -> (-)-acetoin + CO2  (cytosol)
   Genes: coa:DR71_1818

Biosynthesis of type II polyketide products
1. rxn04527 (rxn04527_c)
   (S)-DNPA + 2 H+ <-> 5-Deoxodihydrokalafungin  (cytosol)
   Genes: sdv:BN159_2506
2. R09354 (rxn16195_c)
   Plicamycin -> 4'-keto-mithramycin + 2 H+  (cytosol)
   Genes: ag:CAK50787

Taurine and hypotaurine metabolism
1. Acetyl-Coa:Phosphate Acetyltransferase (rxn34298_c), EC 2.3.1.8
   Phosphate + Acetyl-CoA <-> Acetylphosphate + CoA  (cytosol)
   Genes: coa:DR71_845
2. Acetate Kinase (Ec:2.7.2.1) (rxn34299_c), EC 2.7.2.15
   ATP + Acetate <-> ADP + Acetylphosphate  (cytosol)
   Genes: coa:DR71_844

unsaturated, even numbered fatty acid beta-oxidation
1. Atech2 (rxn32636_c), EC 4.2.1.119, 4.2.1.17, 4.2.1.55
   3-Hydroxybutanoyl-CoA <-> H2O + Crotonyl-CoA  (cytosol)
   Genes: coa:DR71_550 or coa:DR71_888 or dex:HWD60_13890 or coa:DR71_638

Arachidonic acid metabolism
1. Glutathione: 15-HPETE oxidoreductase (rxn04841_c), EC 1.11.1.9
   15(S)-HPETE + 2 GSH -> Oxidized glutathione + 15(S)-HETE + H2O  (cytosol)
   Genes: coa:DR71_709
2. Glutathione: 5-HPETE oxidoreductase (rxn04840_c), EC 1.11.1.9
   5(S)-HPETE + 2 GSH -> 5-HETE + H2O + Oxidized glutathione  (cytosol)
   Genes: coa:DR71_709

superpathway of seleno-compound metabolism
1. O3-Acetyl-L-serine acetate-lyase (adding hydrogen sulfide) (rxn35480_c), EC 2.5.1.47
   O-Acetyl-L-serine + Selenide <-> Selenocysteine + Acetate  (cytosol)
   Genes: coa:DR71_681

Inositol phosphate metabolism
1. 1D-myo-Inositol 1-phosphate phosphohydrolase (rxn30897_c), EC 3.1.3.25
   Inositol 1-phosphate + H2O -> L-Inositol + Phosphate  (cytosol)
   Genes: agg:C1N71_13580 or coa:DR71_2101 or coa:DR71_231
2. 1D-myo-Inositol 4-phosphate phosphohydrolase (rxn28169_c), EC 3.1.3.25
   Inositol 4-phosphate + H2O -> Phosphate + L-Inositol  (cytosol)
   Genes: agg:C1N71_13580 or coa:DR71_2101 or coa:DR71_231

acetyl-CoA fermentation to butanoate II
1. (S)-3-Hydroxybutanoyl-CoA:NADP+ oxidoreductase (rxn03861_c), EC 1.1.1.157, 1.1.1.36
   3-Hydroxybutanoyl-CoA + NADP <-> NADPH + H+ + Acetoacetyl-CoA  (cytosol)
   Genes: coa:DR71_442

Caprolactam degradation
1. epsilon-Caprolactone lactonohydrolase (rxn02663_c), EC 3.1.1.-, 3.1.1.17
   2-Oxepanone + H2O -> 6-Hydroxyhexanoate + H+  (cytosol)
   Genes: smaz:LH19_18495
2. N-cyclohexylformamide hydro-lyase (rxn04023_c), EC 4.2.1.103
   N-Cyclohexylformamide + H+ <-> Cyclohexyl isocyanide + H2O  (cytosol)
   Genes: slau:SLA_6390

C5-Branched dibasic acid metabolism
1. (3S)-Citramalyl-Coa Hydro-Lyase (Itaconyl-Coa-Forming) (rxn01805_c), EC 4.2.1.56
   L-Citramalyl-CoA <-> Itaconyl-CoA + H2O  (cytosol)
   Genes: moy:CVS54_01932

Biosynthesis of ansamycins
1. 1-deoxy-1-imino-D-erythrose 4-phosphate synthase (rxn38499_c), EC 2.2.1.1
   Aminofructose 6-phosphate + ribose-5-phosphate <-> Iminoerythrose 4-phosphate + Sedoheptulose7-phosphate  (cytosol)
   Genes: coa:DR71_5
2. R09854 (rxn16695_c)
   Isobutyryl-CoA + N-desmethyl-4,5-desepoxy-maytansinol <-> N-demethyl--4,5-desepoxy-ansamitocin P-3 + CoA  (cytosol)
   Genes: apre:CNX65_16235

Fluorobenzoate degradation
1. 5-fluoromuconolactone lactonohydrolase (rxn07908_c), EC 3.1.1.45
   5-Fluoromuconolactone + H2O <-> F- + 2 H+ + Maleylacetate  (cytosol)
   Genes: bop:AXW83_24190
2. 4-fluoromuconolactone lactonohydrolase (rxn07909_c), EC 3.1.1.45
   4-Fluoromuconolactone + H2O <-> 2 H+ + F- + Maleylacetate  (cytosol)
   Genes: bop:AXW83_24190

Toluene degradation
1. Dienelactone Hydrolase (rxn16084_c), EC 3.1.1.45
   2-Chloro-5-methyl-cis-dienelactone + H2O <-> 2-Chloro-5-methylmaleylacetate + H+  (cytosol)
   Genes: bop:AXW83_24190
2. Dienelactone Hydrolase (rxn16082_c), EC 3.1.1.45
   3-Chloro-2-methylmaleylacetate + H+ -> 3-Chloro-2-methyldienelactone + H2O  (cytosol)
   Genes: bop:AXW83_24190

Primary bile acid biosynthesis
1. 3alpha,7alpha-dihydroxy-5beta-cholestanoyl-CoA 25-epimerase (rxn14274_c), EC 5.1.99.4
   (25R)-3alpha,7alpha-Dihydroxy-5beta-cholestanoyl-CoA <-> (25S)-3alpha,7alpha-Dihydroxy-5beta-cholestanoyl-CoA  (cytosol)
   Genes: coa:DR71_1196
2. 3alpha,7alpha,12alpha-trihydroxy-5beta-cholestan-26-oyl-CoA25-epimerase (rxn14311_c), EC 5.1.99.4
   (25R)-3alpha,7alpha,12alpha-Trihydroxy-5beta-cholestan-26-oyl-CoA <-> (25S)-3alpha,7alpha,12alpha-Trihydroxy-5beta-cholestan-26-oyl-CoA  (cytosol)
   Genes: coa:DR71_1196

beta-alanine biosynthesis II
1. Propionate--Coa Ligase (rxn28089_c), EC 6.2.1.1, 6.2.1.17
   ATP + CoA + Propionate -> PPi + AMP + H+ + Propionyl-CoA  (cytosol)
   Genes: bly:A2T55_03950

N-Glycan biosynthesis
1. GDPmannose:dolichyl-phosphate O-beta-D-mannosyltransferase (rxn05918_c), EC 2.4.1.83
   H+ + GDP-mannose + Dolichyl phosphate <-> Dolichyl phosphate D-mannose + GDP  (cytosol)
   Genes: coa:DR71_86 or mba:Mbar_A1132 or pbu:L21SP3_00693

Steroid degradation
1. 3-Hydroxy-9,10-Secoandrosta-1,3,5(10)-Triene-9,17-Dione,Fmnh2:Oxygen Oxidoreductase (rxn16660_c), EC 1.14.14.12
   3-HSA + O2 + FMNH2 -> 3,4-Dihydroxy-9,10-secoandrosta-1,3,5(10)-triene-9,17-dione + H2O + FMN  (cytosol)
   Genes: coa:DR71_752
2. Cholesterol:oxygen oxidoreductase (rxn01064_c), EC 1.1.3.6
   Cholesterol + O2 -> Cholestenone + H2O2  (cytosol)
   Genes: coa:DR71_1512

L-methionine biosynthesis IV (archaea)
1. rxn41427_c, EC 2.8.1.m
   2 Reduced-ferredoxins + 3 H+ + H2S + L-Aspartate4-semialdehyde <-> 2 Oxidized-ferredoxins + H2O + Homocysteine  (cytosol)

L-lysine biosynthesis I
1. L-Aspartate-4-Semialdehyde Hydro-Lyase (Adding Pyruvate And Cyclizing) (rxn01644_c), EC 4.2.1.52
   Pyruvate + L-Aspartate4-semialdehyde -> Dihydrodipicolinate + 2 H2O + H+  (cytosol)

rubber biosynthesis
1. Farnesyl Diphosphate:Isopentenyl Diphosphate Farnesyl Cistransferase (rxn03843_c), EC 2.5.1.-
   Isopentenyldiphosphate + Farnesyldiphosphate -> trans,trans,cis-Geranylgeranyl diphosphate + PPi + H+  (cytosol)

nitrate reduction I (denitrification)
1. Trans-Rxn0-239.Cp (rxn09004_c)
   Nitrite [extracellular] + Nitrate [extracellular] <-> Nitrate [cytosol] + Nitrite [cytosol]

poly(ribitol phosphate) wall teichoic acid biosynthesis I (B. subtilis)
1. Udp-N-Acetyl-D-Mannosamine:N-Acetyl-Beta-D-Glucosaminyldiphosphoundecaprenol Beta-1,4-N-Acetylmannosaminyltransferase (rxn03852_c), EC 2.4.1.187
   UDP-N-acetyl-D-mannosamine + Undecaprenyl diphospho N-acetyl-glucosamine <-> N-Acetyl-beta-D-mannosaminyl-1,4-N-acetyl-D- glucosaminyldiphosphoundecaprenol + UDP  (cytosol)

superpathway of fatty acid biosynthesis II (plant)
1. Trans Hexadecenoyl-[Acp] Reductase (rxn08392_c), EC 1.3.1.9
   NADH + H+ + (2E)-Hexadecenoyl-[acp] <-> Palmitoyl-ACP + NAD  (cytosol)

iron reduction and absorption
1. RXN-9458.ce (rxn25583_c)
   2 Fe2+ [extracellular] <-> 2 Fe2+ [cytosol]

nitrogen fixation II (flavodoxin)
1. Reduced Flavodoxin:Dinitrogen Oxidoreductase (Atp-Hydrolysing) (rxn20288_c), EC 1.19.6.1
   H2O + ATP + 7 H+ + N2 + 6 Reduced-flavodoxins <-> ADP + Phosphate + 2 NH3 + 6 Oxidized-flavodoxins  (cytosol)

1,3-propanediol biosynthesis (engineered)
1. D-glucose transport in via proton symport (rxn05573_c)
   D-Glucose [extracellular] + H+ [extracellular] <-> D-Glucose [cytosol] + H+ [cytosol]

nitrite-dependent anaerobic methane oxidation
1. R09996 (rxn16842_c)
   2 NO <-> O2 + N2  (cytosol)

C4 photosynthetic carbon assimilation cycle, NAD-ME type
1. L-aspartate transport via diffusion (extracellular to periplasm) (rxn08170_c)
   L-Aspartate [extracellular] <-> L-Aspartate [cytosol]